Biosynthesis of nucleotide sugars - Actinopolyspora erythraea
KEGG pathway aey01250
Organism: Actinopolyspora erythraea (Prokaryotes > Bacteria > Actinomycetota > Actinopolyspora)
Derived from the reference map by orthology, which does not show that the pathway is active here.
Only part of this genome's gene assignments is listed here.
Class: Pathway map

## UDP-MurNAc biosynthesis, Fru-6P => UDP-MurNAc (module M00995, complete in this genome)
(1) D-Fructose 6-phosphate => D-Glucosamine 6-phosphate. Reaction R00768.
(2) D-Glucosamine 6-phosphate => alpha-D-Glucosamine 1-phosphate. Reaction R02060.
(3) alpha-D-Glucosamine 1-phosphate => N-Acetyl-alpha-D-glucosamine 1-phosphate. Acetyl-CoA + alpha-D-Glucosamine 1-phosphate <=> CoA + N-Acetyl-alpha-D-glucosamine 1-phosphate (R05332, EC 2.3.1.157). Catalysed by bifunctional UDP-N-acetylglucosamine pyrophosphorylase / glucosamine-1-phosphate N-acetyltransferase: glmU (CDG81_18840).
(4) N-Acetyl-alpha-D-glucosamine 1-phosphate => UDP-N-acetyl-alpha-D-glucosamine. UTP + N-Acetyl-alpha-D-glucosamine 1-phosphate <=> Diphosphate + UDP-N-acetyl-alpha-D-glucosamine (R00416, EC 2.7.7.23). Catalysed by bifunctional UDP-N-acetylglucosamine pyrophosphorylase / glucosamine-1-phosphate N-acetyltransferase: glmU.
(5) UDP-N-acetyl-alpha-D-glucosamine => UDP-N-acetyl-3-(1-carboxyvinyl)-D-glucosamine. Phosphoenolpyruvate + UDP-N-acetyl-alpha-D-glucosamine <=> UDP-N-acetyl-3-(1-carboxyvinyl)-D-glucosamine + Orthophosphate (R00660, EC 2.5.1.7). Catalysed by UDP-N-acetylglucosamine 1-carboxyvinyltransferase: murA (CDG81_05220).
(6) UDP-N-acetyl-3-(1-carboxyvinyl)-D-glucosamine => UDP-N-acetylmuramate. Reaction R03191 or R03192.

## GDP-Man biosynthesis, Fru-6P => GDP-Man (module M01000, complete in this genome)
(1) D-Fructose 6-phosphate <=> D-Mannose 6-phosphate. D-Mannose 6-phosphate <=> D-Fructose 6-phosphate (R00772, EC 5.3.1.8). Catalysed by mannose-6-phosphate isomerase: manA (CDG81_04260).
(2) D-Mannose 6-phosphate <=> D-Mannose 1-phosphate (R01818, EC 5.4.2.8). Catalysed by phosphomannomutase: CDG81_03630, CDG81_04245.
(3) D-Mannose 1-phosphate => GDP-mannose. GTP + D-Mannose 1-phosphate <=> Diphosphate + GDP-mannose (R00885, EC 2.7.7.13). Catalysed by mannose-1-phosphate guanylyltransferase: CDG81_04155.

## UDP-Gal biosynthesis, Gal => UDP-Gal (module M00554, complete in this genome)
(1) alpha-D-Galactose => alpha-D-Galactose 1-phosphate. ATP + alpha-D-Galactose <=> ADP + alpha-D-Galactose 1-phosphate (R01092, EC 2.7.1.6). Catalysed by galactokinase: galK (CDG81_15960).
(2) alpha-D-Galactose 1-phosphate => UDP-alpha-D-galactose. UDP-glucose + alpha-D-Galactose 1-phosphate <=> D-Glucose 1-phosphate + UDP-alpha-D-galactose (R00955, EC 2.7.7.12). Catalysed by UDPglucose--hexose-1-phosphate uridylyltransferase: galT (CDG81_03420).

## UDP-Galf biosynthesis, UDP-Glc => UDP-Galf (module M01004, complete in this genome)
(1) UDP-glucose <=> UDP-alpha-D-galactose (R00291, EC 5.1.3.2). Catalysed by UDP-glucose 4-epimerase: CDG81_08235, galE (CDG81_15965), CDG81_20950.
(2) UDP-alpha-D-galactose <=> UDP-alpha-D-galactofuranose (R00505, EC 5.4.99.9). Catalysed by UDP-galactopyranose mutase: glf (CDG81_00730).

## dTDP-L-Rha biosynthesis, Glc-1P => dTDP-L-Rha (module M00793, partly present)
(1) D-Glucose 1-phosphate => dTDP-glucose. dTTP + D-Glucose 1-phosphate <=> Diphosphate + dTDP-glucose (R02328, EC 2.7.7.24). Catalysed by glucose-1-phosphate thymidylyltransferase: rfbA (CDG81_20380).
(2) dTDP-glucose => dTDP-4-oxo-6-deoxy-D-glucose. dTDP-glucose <=> dTDP-4-oxo-6-deoxy-D-glucose + H2O (R06513, EC 4.2.1.46). Catalysed by dTDP-glucose 4,6-dehydratase: rfbB (CDG81_04085).
(3) dTDP-4-oxo-6-deoxy-D-glucose => dTDP-4-dehydro-beta-L-rhamnose. Reaction R06514.
(4) dTDP-4-dehydro-beta-L-rhamnose => dTDP-L-rhamnose. dTDP-L-rhamnose + NADP+ <=> dTDP-4-dehydro-beta-L-rhamnose + NADPH + H+ (R02777, EC 1.1.1.133). Catalysed by dTDP-4-dehydrorhamnose reductase: rfbD (CDG81_04090).

## Further reactions
dTDP-4-amino-4,6-dideoxy-D-glucose => dTDP-3-oxo-4,6-dideoxy-D-glucose. dTDP-4-amino-4,6-dideoxy-D-glucose + S-Adenosyl-L-methionine + Reduced acceptor <=> dTDP-3-oxo-4,6-dideoxy-D-glucose + Ammonia + L-Methionine + 5'-Deoxyadenosine + Acceptor (R08583, EC 4.3.1.30). Catalysed by dTDP-4-amino-4,6-dideoxy-D-glucose ammonia-lyase: desII (CDG81_13215).
1,6-Anhydro-N-acetyl-beta-muramate => N-Acetylmuramic acid 6-phosphate. ATP + 1,6-Anhydro-N-acetyl-beta-muramate + H2O <=> ADP + N-Acetylmuramic acid 6-phosphate (R12755, EC 2.7.1.170). Catalysed by anhydro-N-acetylmuramic acid kinase: CDG81_07130.
alpha-D-Glucose => alpha-D-Glucose 6-phosphate. Polyphosphate + alpha-D-Glucose <=> Polyphosphate + alpha-D-Glucose 6-phosphate (R02189, EC 2.7.1.63). Catalysed by polyphosphate glucokinase: CDG81_15875.
alpha-D-Glucose 6-phosphate <=> D-Fructose 6-phosphate (R13199, EC 5.3.1.9). Catalysed by glucose-6-phosphate isomerase: CDG81_14495.
UDP-glucose => UDP-6-sulfoquinovose. UDP-glucose + Sulfite <=> UDP-6-sulfoquinovose + H2O (R05775, EC 3.13.1.1). Catalysed by UDP-sulfoquinovose synthase: CDG81_08250.
UDP-L-arabinose <=> UDP-L-arabinofuranose (R09009, EC 5.4.99.9). Catalysed by UDP-galactopyranose mutase: glf.
D-Fructose => D-Fructose 6-phosphate. ATP + D-Fructose <=> ADP + D-Fructose 6-phosphate (R00760, EC 2.7.1.4). Catalysed by fructokinase: CDG81_02885.

## Modules complete in this genome
UDP-Gal biosynthesis, Gal => UDP-Gal (M00554)
dTDP-D-desosamine biosynthesis (M00797)
UDP-GlcNAc biosynthesis, prokaryotes, Fru-6P => UDP-GlcNAc (M00909)
UDP-MurNAc biosynthesis, Fru-6P => UDP-MurNAc (M00995)
UDP-Galf biosynthesis, UDP-Glc => UDP-Galf (M01004)
GDP-Man biosynthesis, Fru-6P => GDP-Man (M01000)
